# Tyrosine metabolism - Streptococcus suis SC070731 (serotype 2)
KEGG pathway ssus00350
Organism: Streptococcus suis SC070731 (serotype 2) (Prokaryotes > Bacteria > Bacilli > Streptococcus)
Derived from the reference map by orthology, which does not show that the pathway is active here.
Class: Metabolism > Amino acid metabolism

## Reactions
- L-Tyrosine <=> 3-(4-Hydroxyphenyl)pyruvate. L-Tyrosine + 2-Oxoglutarate <=> 3-(4-Hydroxyphenyl)pyruvate + L-Glutamate (R00734, EC 2.6.1.9). Catalysed by histidinol-phosphate aminotransferase: NJAUSS_0861.
- 3,4-Dihydroxyphenylethyleneglycol <=> 3,4-Dihydroxymandelaldehyde. 3,4-Dihydroxyphenylethyleneglycol + NAD+ <=> 3,4-Dihydroxymandelaldehyde + NADH + H+ (R04880, EC 1.1.1.1). Catalysed by acetaldehyde dehydrogenase / alcohol dehydrogenase: NJAUSS_0269; alcohol dehydrogenase, propanol-preferring: NJAUSS_0268.
